Organism: Homo sapiens
Category: Metabolite Pathway / Metabolic

Reactions and transport:
1. NADH + Dihydroxyacetone phosphate + Hydrogen Ion => NAD + Glycerol 3-phosphate; catalysed by Glycerol-3-phosphate dehydrogenase [NAD(+)], cytoplasmic (GPD1)
2. Eicosanoyl-CoA + Glycerol 3-phosphate => Coenzyme A + LPA(20:0/0:0); catalysed by Glycerol-3-phosphate acyltransferase 1, mitochondrial (GPAM)
3. LPA(20:0/0:0) + Isoeicosanoyl-CoA => Coenzyme A + PA(20:0/i-20:0); catalysed by 1-acyl-sn-glycerol-3-phosphate acyltransferase alpha (AGPAT1)
4. Water + PA(20:0/i-20:0) => DG(20:0/i-20:0/0:0) + Phosphate; catalysed by Phosphatidate phosphatase LPIN1 (LPIN1)
5. Tetradecanoyl-CoA + DG(20:0/i-20:0/0:0) => Coenzyme A + TG(20:0/i-20:0/14:0); catalysed by Diacylglycerol O-acyltransferase 1 (DGAT1)

Linked pathways:
Glycolysis via Dihydroxyacetone phosphate

Proteins:
Glycerol-3-phosphate acyltransferase 1, mitochondrial (GPAM, Q9HCL2); Glycerol-3-phosphate dehydrogenase [NAD(+)], cytoplasmic (GPD1, P21695); 1-acyl-sn-glycerol-3-phosphate acyltransferase alpha (AGPAT1, Q99943); Diacylglycerol O-acyltransferase 1 (DGAT1, O75907); Phosphatidate phosphatase LPIN1 (LPIN1, Q14693)

Metabolites:
Coenzyme A; DG(20:0/i-20:0/0:0); Dihydroxyacetone phosphate; Eicosanoyl-CoA; Glycerol 3-phosphate; Hydrogen Ion; Isoeicosanoyl-CoA; LPA(20:0/0:0); NAD; NADH; PA(20:0/i-20:0); Phosphate; TG(20:0/i-20:0/14:0); Tetradecanoyl-CoA; Water

Summary:
A triglyceride (TG, triacylglycerol, TAG, or triacylglyceride) is an ester derived from glycerol and three fatty acids. Triglycerides are the main constituents of body fat in humans and other animals, as well as vegetable fat. They are also present in the blood to enable the bidirectional transference of adipose fat and blood glucose from the liver, and are a major component of human skin oils. (Wikipedia) De novo biosynthesis of triglycerides is also known as the phosphatidic acid pathway, and it is mainly associated with the liver and adipose tissue. All membrane-localized enzymes are coloured dark green in the image. First, dihydroxyacetone phosphate (or glycerone phosphate) from glycolysis is used by the cytosolic enzyme glycerol-3-phosphate dehydrogenase [NAD(+)] to synthesize sn-glycerol 3-phosphate. Second, the mitochondrial outer membrane enzyme glycerol-3-phosphate acyltransferase esterifies an acyl-group to the sn-1 position of sn-glycerol 3-phosphate to form 1-acyl-sn-glycerol 3-phosphate (lysophosphatidic acid or LPA). The next three steps are localized to the endoplasmic reticulum membrane. The enzyme 1-acyl-sn-glycerol-3-phosphate acyltransferase converts LPA into phosphatidic acid (1,2-diacyl-sn-glycerol 3-phosphate) by esterifying an acyl-group to the sn-2 position of the glycerol backbone. Next, magnesium-dependent phosphatidate phosphatase catalyzes the conversion of phosphatidic acid into diacylglycerol. Last, the enzyme diacylglycerol O-acyltransferase synthesizes triacylglycerol from diacylglycerol and a fatty acyl-CoA.

References:
PMID 18238778, PMID 21873652, PMID 16214399, PMID 8944226, PMID 24549054, PMID 7772607, PMID 14702039, PMID 17974005

Pathway: De Novo Triacylglycerol Biosynthesis TG(20:0/i-20:0/14:0) (SMP0034305, PW035207)